Path2Models BMID000000140455: Primary bile acid biosynthesis
Organism: Intrasporangium calvum (strain ATCC 23552 / DSM 43043 / JCM 3097 / NBRC 12989 / 7 KIP)
1 reaction and 1 gene.
The model assigns no subsystems; reactions are grouped by the KEGG pathway of their KEGG reaction, so a group may be only a fragment of its pathway. Arrows are two-way because the pipeline did not curate directions.

reaction | equation | compartment | EC | gene rule | PMID
MNXR5910_i: choloyl-CoA hydrolase | H2O + choloyl-CoA ⇌ H(+) + CoA + cholate | intracellular | 3.1.2.27 | MetaCyc_GH9U_1376_MONOMER | -